Lactobacillus backii strain TMW 1.1988 (Tjmoutinho/Lactobacillus): Propanoate metabolism
Organism: Loigolactobacillus backii
8 reactions and 12 genes.
The model file names no subsystems; reactions are grouped by the subsystem or pathway that their identifiers have in BiGG, VMH, KEGG or MetaCyc, so a group may be only a fragment of its pathway.

- Pyruvate + D-methylmalonyl-CoA ⇌ Oxaloacetate + Propionyl-CoA in the cytosol. (S)-2-Methyl-3-oxopropanoyl-CoA:pyruvate carboxyltransferase (EC 2.1.3.1), encoded by 375175_._19_._peg_._840.
- Pyruvate + Malonyl-CoA ⇌ Acetyl-CoA + Oxaloacetate in the cytosol. Malonyl-CoA:pyruvate carboxytransferase (EC 2.1.3.1), encoded by 375175_._19_._peg_._840.
- CoA + 2-Oxobutyrate ⇌ Formate + Propionyl-CoA in the cytosol. propanoyl-CoA:formate C-propanoyltransferase (EC 2.3.1.-, 2.3.1.54), encoded by 375175_._19_._peg_._129 or 375175_._19_._peg_._821.
- Phosphate + Propionyl-CoA ⇌ CoA + Propionyl phosphate in the cytosol. propanoyl-CoA:phosphate propanoyltransferase (EC 2.3.1.-, 2.3.1.222, 2.3.1.8), encoded by 375175_._19_._peg_._1339.
- ATP + Propionate ⇌ ADP + Propionyl phosphate in the cytosol. ATP:propanoate phosphotransferase (EC 2.7.2.1, 2.7.2.15), encoded by 375175_._19_._peg_._1313 or 375175_._19_._peg_._1868 or 375175_._19_._peg_._2129.
- NADP + CoA + 3-Oxopropanoate ⇌ NADPH + H+ + Malonyl-CoA in the cytosol. 3-oxopropanoate:NADP+ oxidoreductase (CoA-malonylating) (EC 1.2.1.-, 1.2.1.18, 1.2.1.75), encoded by 375175_._19_._peg_._2175.
- NADH + H+ + Propanal ⇌ NAD + Optal in the cytosol. Propane-1,3-diol:NAD+ 1-oxidoreductase (EC 1.1.1.1, 1.1.1.202), encoded by 375175_._19_._peg_._181.
- NAD + 2-Hydroxybutyrate ⇌ NADH + H+ + 2-Oxobutyrate in the cytosol. 2-Hydroxybutyrate:NAD+ oxidoreductase (EC 1.1.1.27), encoded by 375175_._19_._peg_._2379 or 375175_._19_._peg_._247 or 375175_._19_._peg_._829.

Genes: 375175_._19_._peg_._840, 375175_._19_._peg_._129, 375175_._19_._peg_._821, 375175_._19_._peg_._2175, 375175_._19_._peg_._1339, 375175_._19_._peg_._1313, 375175_._19_._peg_._1868, 375175_._19_._peg_._2129, 375175_._19_._peg_._181, 375175_._19_._peg_._2379, 375175_._19_._peg_._247, 375175_._19_._peg_._829